Peptidoglycan biosynthesis in Chlamydia psittaci
Subsystem of 83554.74 (emmamglass/Bacterial_Pathogens_GENRE_Database), a genome-scale metabolic model of Chlamydia psittaci. It holds 6 reactions and 7 genes.
The model file names no subsystems; reactions are grouped by the subsystem or pathway that their identifiers have in BiGG, VMH, KEGG or MetaCyc, so a group may be only a fragment of its pathway.
The model names genes by KEGG entries, such as cpy:Cphy_1337. These are probably homologs, not this organism's own genes.

1. [Poly-N-Acetyl-D-Glucosaminyl-(1->4)-(N-Acetyl-D-Muramoylpentapeptide)]-Diphosphoundecaprenol:[N-Acetyl-D-Glucosaminyl-(1->4)-N-Acetyl-D-Muramoylpentapeptide]-Diphosphoundecaprenol Polysaccharidetransferase (rxn06718_c), EC 2.4.1.129
   Bactoprenyl diphosphate -> Undecaprenyl-diphospho-N-acetylmuramoyl--N-acetylglucosamine-L-ala-D-glu-meso-2-6-diaminopimeloyl-D-ala-D-ala  (cytosol)
   Genes: cpy:Cphy_1337 or dfg:B0537_08175 or cth:Cthe_3047

2. Udp-N-Acetyl-D-Glucosamine:Undecaprenyl-Diphospho-N-Acetylmuramoyl-L-Alanyl-Gamma-D-Glutamyl-Meso-2,6-Diaminopimeloyl-D-Alanyl-D-Alanine 4-Beta-N-Acetylglucosaminlytransferase (rxn03408_c), EC 2.4.1.227
   Undecaprenyl-diphospho-N-acetylmuramoyl-L-alanyl-D-glutamyl-meso-2-6-diaminopimeloyl-D-alanyl-D-alanine + UDP-N-acetylglucosamine <-> Undecaprenyl-diphospho-N-acetylmuramoyl--N-acetylglucosamine-L-ala-D-glu-meso-2-6-diaminopimeloyl-D-ala-D-ala + UDP  (cytosol)
   Genes: chp:CPSIT_0910

3. Udpmurac(Oyl-L-Ala-D-Gamma-Glu-L-Lys-D-Ala-D-Ala):Undecaprenyl-Phosphate Phospho-N-Acetylmuramoyl-Pentapeptide-Transferase (rxn03903_c), EC 2.7.8.13
   Undecaprenylphosphate + UDPMurAc(oyl-L-Ala-D-gamma-Glu-L-Lys-D-Ala-D-Ala) <-> MurAc(oyl-L-Ala-D-gamma-Glu-L-Lys-D-Ala-D-Ala)-diphospho- undecaprenol + UMP  (cytosol)
   Genes: chp:CPSIT_0914

4. Udp-N-Acetylmuramoyl-L-Alanyl-Gamma-D-Glutamyl-Meso-2,6-Diaminopimeloyl-D-Alanyl-D-Alanine:Undecaprenyl-Phosphate Phospho-N-Acetylmuramoyl-Pentapeptide-Transferase (rxn03904_c), EC 2.7.8.13
   UDP-N-acetylmuramoyl-L-alanyl-D-glutamyl-6-carboxy-L-lysyl-D-alanyl- D-alanine + Undecaprenylphosphate <-> Undecaprenyl-diphospho-N-acetylmuramoyl-L-alanyl-D-glutamyl-meso-2-6-diaminopimeloyl-D-alanyl-D-alanine + UMP  (cytosol)
   Genes: chp:CPSIT_0914

5. Udp-N-Acetyl-D-Glucosamine:N-Acetyl-Alpha-D-Muramyl(Oyl-L-Ala-Gamma-D-Glu-L-Lys-D-Ala-D-Ala)-Diphosphoundecaprenol 4-Beta-N-Acetylglucosaminlytransferase (rxn03933_c), EC 2.4.1.227
   UDP-N-acetylglucosamine + MurAc(oyl-L-Ala-D-gamma-Glu-L-Lys-D-Ala-D-Ala)-diphospho- undecaprenol <-> Undecaprenyl-diphospho-N-acetylmuramoyl-(N-acetylglucosamine)-L-alanyl-gamma-D-glutamyl-L-lysyl-D-alanyl-D-alanine + UDP  (cytosol)
   Genes: chp:CPSIT_0910

6. Udp-N-Acetylmuramoyl-L-Alanyl-D-Glutamyl-L-Lysine:Alanyl-D-Alanine Ligase (Adp-Forming) (rxn03140_c), EC 6.3.2.10
   UDP-N-acetylmuramoyl-L-alanyl-D-glutamyl-L-lysine + ATP + Ala-Ala <-> UDP-N-acetylmuramoyl-L-alanyl-D-glutamyl-L-lysyl-D-alanyl-D-alanine + ADP + Phosphate + H+  (cytosol)
   Genes: slac:SKTS_14590 or chi:CPS0B_0922